One subsystem of AGORA 1.03 Clostridium botulinum E1 str. 'BoNT E Beluga', a genome-scale metabolic model of Clostridium botulinum E1 str. 'BoNT E Beluga': 18 reactions and 29 genes.

- Aminoacetaldehyde + H2O + NAD+ ⇌ Glycine + 2 H+ + NADH in the cytosol. aldehyde dehydrogenase (aminoacetaldehyde, nad[c]), encoded by g.2143.peg.1996.
- D-Glyceraldehyde + H+ + NADH ⇌ Glycerol + NAD+ in the cytosol. alcohol dehydrogenase (glycerol) (EC 1.1.1.21, 1.1.1.72), encoded by g.2143.peg.3080 or g.2143.peg.1096 or g.2143.peg.216 or g.2143.peg.3040 or g.2143.peg.1967.
- butanol + NAD+ ⇌ Butanal + H+ + NADH in the cytosol. alcohol dehydrogenase (butanol) (EC 1.1.1, 1.1.1.-), encoded by g.2143.peg.920.
- glycerone + Phosphoenolpyruvate → Dihydroxyacetone phosphate + pyruvate in the cytosol. Dihydroxyacetone phosphotransferase (EC 2.7.1.121), encoded by ((g.2143.peg.2817)) or ((g.2143.peg.2817)) or ((g.2143.peg.2994)) or ((g.2143.peg.2606)).
- Dihydroxyacetone phosphate → methylglyoxal + phosphate in the cytosol. Methylglyoxal Synthase (EC 4.2.3.3), encoded by g.2143.peg.2414.
- 2 Ferricytochrome c + (S)-lactate ⇌ 2 Ferrocytochrome C + 2 H+ + pyruvate in the cytosol. L-Lactate dehydrogenase, reversible, encoded by g.2143.peg.3367 or g.2143.peg.557.
- CoA + pyruvate → Acetyl-CoA + Formate in the cytosol. pyruvate formate lyase (EC 2.3.1.54), encoded by ((g.2143.peg.86 or g.2143.peg.251 or g.2143.peg.1444)) or ((g.2143.peg.411 or g.2143.peg.43 or g.2143.peg.1848)).
- acetaldehyde + CoA + NAD+ ⇌ Acetyl-CoA + H+ + NADH in the cytosol. acetaldehyde dehydrogenase (acetylating) (EC 1.2.1.10), encoded by g.2143.peg.216.
- Acetyl-CoA + Carboxybiotin-carboxyl-carrier protein → Holocarboxylase (biotin covalent bound to Lys residue of apoC) + Malonyl-CoA in the cytosol. Acetyl-CoA:carbon-dioxide ligase (ADP-forming), encoded by (g.2143.peg.1660) and (g.2143.peg.1751).
- Acetyl-CoA + CO2 + Reduced ferredoxin ⇌ CoA + Oxidized ferredoxin + H+ + pyruvate in the cytosol. Pyruvate-flavodoxin oxidoreductase (EC 1.2.7.-), encoded by g.2143.peg.980 or g.2143.peg.2274.
- Acetyl-CoA + phosphate ⇌ Acetyl phosphate + CoA in the cytosol. phosphotransacetylase (EC 2.3.1.8), encoded by g.2143.peg.1346.
- acetate + ATP ⇌ Acetyl phosphate + ADP in the cytosol. acetate kinase (EC 2.7.2.1, 2.7.2.15), encoded by g.2143.peg.1326.
- Acetyl phosphate + H2O → acetate + H+ + phosphate in the cytosol. acylphosphatase (2) (EC 3.6.1.7), encoded by g.2143.peg.1188.
- acetate + Diphosphate → Acetyl phosphate + phosphate in the cytosol. Pyrophosphate:acetate phosphotransferase, encoded by g.2143.peg.2764.
- H2O + (R)-S-lactoylglutathionate(1-) → Reduced glutathione + H+ + (R)-lactate in the cytosol. Hydroxyacylglutathione Hydrolase (EC 3.1.2.6), encoded by g.2143.peg.1542.
- (S)-lactate → acetaldehyde + Formate in the cytosol. S lactate acetaldehyde lyase formate forming, irreversible, encoded by g.2143.peg.2493.
- (S)-lactate + Ubiquinone-8 → pyruvate + Ubiquinol-8 in the cytosol. L-Lactate dehydrogenase (ubiquinone) (EC 1.1.2.3), encoded by g.2143.peg.3367 or g.2143.peg.557.
- (S)-lactate + Menaquinone 8 → Menaquinol 8 + pyruvate in the cytosol. L-Lactate dehydrogenase (menaquinone) (EC 1.1.2.3), encoded by g.2143.peg.3367 or g.2143.peg.557.

Genes: g.2143.peg.1996, g.2143.peg.216, g.2143.peg.1660, g.2143.peg.1751, g.2143.peg.1326, g.2143.peg.1188, g.2143.peg.3080, g.2143.peg.1096, g.2143.peg.3040, g.2143.peg.1967, g.2143.peg.920, g.2143.peg.2817, g.2143.peg.2994, g.2143.peg.2606, g.2143.peg.1542, g.2143.peg.2493, g.2143.peg.3367, g.2143.peg.557, g.2143.peg.2414, g.2143.peg.86, g.2143.peg.251, g.2143.peg.1444, g.2143.peg.411, g.2143.peg.43, g.2143.peg.1848, g.2143.peg.980, g.2143.peg.2274, g.2143.peg.2764, g.2143.peg.1346

Subsystem: Pyruvate metabolism